Citric acid cycle in Bacteroides cellulosilyticus DSM 14838
Subsystem of AGORA 1.03 Bacteroides cellulosilyticus DSM 14838, a genome-scale metabolic model of Bacteroides cellulosilyticus DSM 14838. It holds 18 reactions and 17 genes.

1. Aconitase (ACONT), EC 4.2.1.3
   Citrate ⇌ Isocitrate  (cytosol)
   Genes: 537012.5.peg.821

2. aconitase (half-reaction B, Isocitrate hydro-lyase) (ACONTb), EC 4.2.1.3
   cis-Aconitate + Water ⇌ Isocitrate  (cytosol)
   Genes: 537012.5.peg.821

3. Isocitrate Dehydrogenase (NADP) (ICDHy)
   Isocitrate + Nicotinamide adenine dinucleotide phosphate → 2-Oxoglutarate + carbon dioxide + Nicotinamide adenine dinucleotide phosphate - reduced  (cytosol)
   Genes: 537012.5.peg.822

4. 2-oxoglutarate synthase (rev) (OOR2r)
   carbon dioxide + Reduced ferredoxin + Succinyl-CoA ⇌ 2-Oxoglutarate + Coenzyme A + Oxidized ferredoxin + proton  (cytosol)
   Genes: 537012.5.peg.4969 and 537012.5.peg.4970 and 537012.5.peg.4972 and 537012.5.peg.4973

5. aconitase (half-reaction A, Citrate hydro-lyase) (ACONTa), EC 4.2.1.3
   Citrate ⇌ cis-Aconitate + Water  (cytosol)
   Genes: 537012.5.peg.821

6. Oxaloacetate synthase, reversible (OAASr)
   Citrate + Coenzyme A + proton ⇌ Acetyl-CoA + Water + Oxaloacetate  (cytosol)
   Genes: 537012.5.peg.823

7. Malate Dehydrogenase (MDH), EC 1.1.1.299, 1.1.1.37
   (S)-malate(2-) + Nicotinamide adenine dinucleotide ⇌ proton + Nicotinamide adenine dinucleotide - reduced + Oxaloacetate  (cytosol)
   Genes: 537012.5.peg.2452 or 537012.5.peg.956

8. phosphoenolpyruvate carboxykinase (PPCKr)
   ATP + Oxaloacetate ⇌ ADP + carbon dioxide + Phosphoenolpyruvate  (cytosol)
   Genes: 537012.5.peg.2159

9. pyruvate carboxylase (PC), EC 6.4.1.1
   ATP + Bicarbonate + pyruvate → ADP + proton + Oxaloacetate + hydrogenphosphate  (cytosol)
   Genes: 537012.5.peg.3787

10. succinate dehyrdogenase (SUCD4)
   Flavin adenine dinucleotide reduced + Ubiquinone-8 ⇌ Flavin adenine dinucleotide oxidized + Ubiquinol-8  (cytosol)
   Genes: 537012.5.peg.1925 and 537012.5.peg.1926

11. fumarate reductase (FRD2)
   Fumarate + Menaquinol 8 → Menaquinone 8 + Succinate  (cytosol)
   Genes: 537012.5.peg.1925 and 537012.5.peg.1926

12. succinate dehydrogenase (irreversible) (menaquinone8) (SUCDimq)
   Menaquinone 8 + Succinate → Fumarate + Menaquinol 8  (cytosol)
   Genes: 537012.5.peg.1925 and 537012.5.peg.1926 and 537012.5.peg.1927

13. fumarate reductase (FRD3), EC 1.3.99.1
   2-Demethylmenaquinol 8 + Fumarate → 2-Demethylmenaquinone 8 + Succinate  (cytosol)
   Genes: 537012.5.peg.1925 and 537012.5.peg.1926

14. succinate dehydrogenase (SUCD1), EC 1.3.5.1
   Flavin adenine dinucleotide oxidized + Succinate ⇌ Flavin adenine dinucleotide reduced + Fumarate  (cytosol)
   Genes: 537012.5.peg.1925 and 537012.5.peg.1926

15. fumarate reductase (FRD7)
   Fumarate + Ubiquinol-8 → Ubiquinone-8 + Succinate  (cytosol)

16. succinate dehydrogenase (irreversible) (SUCDi)
   Ubiquinone-8 + Succinate → Fumarate + Ubiquinol-8  (cytosol)
   Genes: 537012.5.peg.1925 and 537012.5.peg.1926

17. Fumarase (FUM), EC 4.2.1.2
   Fumarate + Water ⇌ (S)-malate(2-)  (cytosol)
   Genes: 537012.5.peg.3450

18. succinyl-CoA synthetase (ADP-forming) (SUCOAS), EC 6.2.1.5
   ATP + Coenzyme A + Succinate ⇌ ADP + hydrogenphosphate + Succinyl-CoA  (cytosol)
   Genes: 537012.5.peg.390 and 537012.5.peg.391